One subsystem of 1382922.3 (emmamglass/PATHGENN), a genome-scale metabolic model of Helicobacter pylori oki128: 3 reactions and 1 gene.
The model file names no subsystems; reactions are grouped by the subsystem or pathway that their identifiers have in BiGG, VMH, KEGG or MetaCyc, so a group may be only a fragment of its pathway.
Gene identifiers with a prefix, such as hya:HY04AAS1_1631, appear to be sequence matches in KEGG and can belong to other species.

- 2-Phenyl-1,3-propanediol monocarbamate + NAD <-> 3-Carbamoyl-2-phenylpropionaldehyde + NADH + H+ in the cytosol. 2-phenyl-1,3-propanediol monocarbamate:NAD+ oxidoreductase (EC 1.1.1.1), encoded by hya:HY04AAS1_1631.
- 4-Hydroxy-5-phenyltetrahydro-1,3-oxazin-2-one + NAD -> 5-Phenyl-1,3-oxazinane-2,4-dione + NADH + H+ in the cytosol. 4-hydroxy-5-phenyltetrahydro-1,3-oxazin-2-one:NAD+ oxidoreductase (EC 1.1.1.1), encoded by hya:HY04AAS1_1631.
- Aldophosphamide + NADH + H+ <-> Alcophosphamide + NAD in the cytosol. alcophosphamide:NAD+ oxidoreductase (EC 1.1.1.1), encoded by hya:HY04AAS1_1631.

Subsystem: Drug metabolism - cytochrome P450